One subsystem of akk_GCF_026072915.1 (Zhangjyfree/fast-mic-manuscript), a genome-scale metabolic model of an organism or community that the file does not name: 76 reactions and 21 genes.

1. chitobiose N-acetylglucosaminohydrolase, EC 3.2.1.52
   H2O + Chitobiose -> 2 N-Acetyl-D-glucosamine  (cytosol)
   Genes: NZ_AP025943_1_1204 or NZ_AP025943_1_1317 or NZ_AP025943_1_2166 or NZ_AP025943_1_2358 or NZ_AP025943_1_2359 or NZ_AP025943_1_2540 or NZ_AP025943_1_73 or NZ_AP025943_1_748 or NZ_AP025943_1_931

2. Galactosylglycerol galactohydrolase, EC 3.2.1.22
   H2O + Galactosylglycerol -> Glycerol + Galactose  (cytosol)
   Genes: NZ_AP025943_1_1391 or NZ_AP025943_1_950

3. 3-O-alpha-D-Galactosyl-1D-myo-inositol galactohydrolase, EC 3.2.1.22
   H2O + Galactinol -> Galactose + L-Inositol  (cytosol)
   Genes: NZ_AP025943_1_1391 or NZ_AP025943_1_950

4. Epimelibiose galactohydrolase, EC 3.2.1.22
   H2O + Epimelibiose -> Galactose + D-Mannose  (cytosol)
   Genes: NZ_AP025943_1_1391 or NZ_AP025943_1_950

5. glycosyl hydrolase family 35 protein, EC 3.2.1.23
   H2O + Lactose-6-phosphate -> Phosphate + LACT  (cytosol)
   Genes: NZ_AP025943_1_1051 or NZ_AP025943_1_49 or NZ_AP025943_1_552 or NZ_AP025943_1_624 or NZ_AP025943_1_76 or NZ_AP025943_1_857 or NZ_AP025943_1_990

6. Lactose galactohydrolase, EC 3.2.1.23
   H2O + LACT -> D-Glucose + Galactose  (cytosol)
   Genes: NZ_AP025943_1_1051 or NZ_AP025943_1_49 or NZ_AP025943_1_552 or NZ_AP025943_1_624 or NZ_AP025943_1_76 or NZ_AP025943_1_857 or NZ_AP025943_1_990

7. Lactose galactohydrolase, EC 3.2.1.23
   H2O + LACT -> Galactose + ALPHA-D-GLUCOSE  (cytosol)
   Genes: NZ_AP025943_1_1051 or NZ_AP025943_1_49 or NZ_AP025943_1_552 or NZ_AP025943_1_624 or NZ_AP025943_1_76 or NZ_AP025943_1_857 or NZ_AP025943_1_990

8. Melibiitol galactohydrolase, EC 3.2.1.22
   H2O + Melibiitol -> Galactose + Sorbitol  (cytosol)
   Genes: NZ_AP025943_1_1391 or NZ_AP025943_1_950

9. D-Galactosyl-D-galactosyl-D-glucosyl-N-acylsphingosine, EC 3.2.1.22
   H2O + D-Galactosyl-D-galactosyl-D-glucosyl-N-acylsphingosine -> Galactose + LacCer  (cytosol)
   Genes: NZ_AP025943_1_1391 or NZ_AP025943_1_950

10. beta-D-Galactosyl-1,4-beta-D-glucosylceramide galactohydrolase, EC 3.2.1.23
   H2O + LacCer -> beta D-Galactose + Glucocerebroside  (cytosol)
   Genes: NZ_AP025943_1_1051 or NZ_AP025943_1_49 or NZ_AP025943_1_552 or NZ_AP025943_1_624 or NZ_AP025943_1_76 or NZ_AP025943_1_857 or NZ_AP025943_1_990

11. beta-D-Galactosyl-1,4-beta-D-glucosylceramide galactohydrolase, EC 3.2.1.23
   H2O + LacCer -> Galactose + Glucocerebroside  (cytosol)
   Genes: NZ_AP025943_1_1051 or NZ_AP025943_1_49 or NZ_AP025943_1_552 or NZ_AP025943_1_624 or NZ_AP025943_1_76 or NZ_AP025943_1_857 or NZ_AP025943_1_990

12. R06099, EC 3.2.1.23
   H2O + LacCer -> Glucocerebroside + alpha-D-Galactose  (cytosol)
   Genes: NZ_AP025943_1_1051 or NZ_AP025943_1_49 or NZ_AP025943_1_552 or NZ_AP025943_1_624 or NZ_AP025943_1_76 or NZ_AP025943_1_857 or NZ_AP025943_1_990

13. a-galactosidase (stachyose), EC 3.2.1.22
   H2O + Stachyose -> Galactose + Melitose  (cytosol)
   Genes: NZ_AP025943_1_1391 or NZ_AP025943_1_950

14. Raffinose galactohydrolase, EC 3.2.1.22
   H2O + Melitose -> Sucrose + Galactose  (cytosol)
   Genes: NZ_AP025943_1_1391 or NZ_AP025943_1_950

15. Raffinose galactohydrolase, EC 3.2.1.22
   H2O + Melitose -> Sucrose + beta D-Galactose  (cytosol)
   Genes: NZ_AP025943_1_1391 or NZ_AP025943_1_950

16. Raffinose galactohydrolase, EC 3.2.1.22
   H2O + Melitose -> Sucrose + alpha-D-Galactose  (cytosol)
   Genes: NZ_AP025943_1_1391 or NZ_AP025943_1_950

17. Acylneuraminyl hydrolase, EC 3.2.1.18
   H2O + GM4 -> Neu5Ac + Cerebroside  (cytosol)
   Genes: NZ_AP025943_1_1997

18. alpha-galactosidase, putative / melibiase, putative / alpha-D-galactoside galactohydrolase, putative, EC 3.2.1.22
   H2O + Digalactosylceramide <-> Cerebroside + Galactose  (cytosol)
   Genes: NZ_AP025943_1_1391 or NZ_AP025943_1_950

19. alpha-galactosidase, putative / melibiase, putative / alpha-D-galactoside galactohydrolase, putative, EC 3.2.1.22
   H2O + DGDG <-> Galactose + MGDG  (cytosol)
   Genes: NZ_AP025943_1_1391 or NZ_AP025943_1_950

20. glycosyl hydrolase family 35 protein, EC 3.2.1.23
   H2O + GM1 <-> Galactose + GM2  (cytosol)
   Genes: NZ_AP025943_1_1051 or NZ_AP025943_1_49 or NZ_AP025943_1_552 or NZ_AP025943_1_624 or NZ_AP025943_1_76 or NZ_AP025943_1_857 or NZ_AP025943_1_990

21. N-Acetyl-D-galactosaminyl-(N-acetylneuraminyl)-D-galactosyl-D- glucosylceramide N-acetylhexosaminohydrolase, EC 3.2.1.52
   H2O + GM2 -> N-Acetyl-D-chondrosamine + GM3  (cytosol)
   Genes: NZ_AP025943_1_1204 or NZ_AP025943_1_1317 or NZ_AP025943_1_2166 or NZ_AP025943_1_2358 or NZ_AP025943_1_2359 or NZ_AP025943_1_2540 or NZ_AP025943_1_73 or NZ_AP025943_1_748 or NZ_AP025943_1_931

22. rxn06394, EC 3.2.1.18
   H2O + GM3 -> Neu5Ac + LacCer  (cytosol)
   Genes: NZ_AP025943_1_1997

23. R03491, EC 3.2.1.18
   H2O + GM3 -> LacCer + 5-acetamido-3,5-dideoxy-D-glycero-alpha-D-galacto-non-2-ulopyranosonate  (cytosol)
   Genes: NZ_AP025943_1_1997

24. R03491, EC 3.2.1.18
   H2O + GM3 -> LacCer + 5-acetamido-3,5-dideoxy-D-glycero-beta-D-galacto-non-2-ulopyranosonate  (cytosol)
   Genes: NZ_AP025943_1_1997

25. rxn06752, EC 3.2.1.18
   H2O + GM2 -> Neu5Ac + GA2  (cytosol)
   Genes: NZ_AP025943_1_1997

26. beta-D-Galactosyl-1,4-beta-D-glucosylceramide N-acetylhexosaminohydrolase, EC 3.2.1.52
   H2O + GA2 -> LacCer + N-Acetyl-D-chondrosamine  (cytosol)
   Genes: NZ_AP025943_1_1204 or NZ_AP025943_1_1317 or NZ_AP025943_1_2166 or NZ_AP025943_1_2358 or NZ_AP025943_1_2359 or NZ_AP025943_1_2540 or NZ_AP025943_1_73 or NZ_AP025943_1_748 or NZ_AP025943_1_931

27. beta-D-Galactosyl-1,4-beta-D-glucosylceramide N-acetylhexosaminohydrolase, EC 3.2.1.52
   H2O + GA2 -> LacCer + N-Acetyl-beta-D-galactosamine  (cytosol)
   Genes: NZ_AP025943_1_1204 or NZ_AP025943_1_1317 or NZ_AP025943_1_2166 or NZ_AP025943_1_2358 or NZ_AP025943_1_2359 or NZ_AP025943_1_2540 or NZ_AP025943_1_73 or NZ_AP025943_1_748 or NZ_AP025943_1_931

28. N-Acetyl-D-galactosaminyl-(N-acetylneuraminyl)-D-galactosyl-D- glucosylceramide N-acetylhexosaminohydrolase, EC 3.2.1.52
   H2O + GM2 -> GM3 + N-Acetyl-beta-D-galactosamine  (cytosol)
   Genes: NZ_AP025943_1_1204 or NZ_AP025943_1_1317 or NZ_AP025943_1_2166 or NZ_AP025943_1_2358 or NZ_AP025943_1_2359 or NZ_AP025943_1_2540 or NZ_AP025943_1_73 or NZ_AP025943_1_748 or NZ_AP025943_1_931

29. R04634, EC 3.2.1.18
   H2O + GM2 -> GA2 + 5-acetamido-3,5-dideoxy-D-glycero-alpha-D-galacto-non-2-ulopyranosonate  (cytosol)
   Genes: NZ_AP025943_1_1997

30. R04634, EC 3.2.1.18
   H2O + GM2 -> GA2 + 5-acetamido-3,5-dideoxy-D-glycero-beta-D-galacto-non-2-ulopyranosonate  (cytosol)
   Genes: NZ_AP025943_1_1997

31. Trihexosylceramide N-acetylhexosaminohydrolase, EC 3.2.1.52
   H2O + Globoside -> N-Acetyl-D-chondrosamine + Trihexosylceramide  (cytosol)
   Genes: NZ_AP025943_1_1204 or NZ_AP025943_1_1317 or NZ_AP025943_1_2166 or NZ_AP025943_1_2358 or NZ_AP025943_1_2359 or NZ_AP025943_1_2540 or NZ_AP025943_1_73 or NZ_AP025943_1_748 or NZ_AP025943_1_931

32. 3-Ketolactose galactohydrolase, EC 3.2.1.23
   H2O + 3-Ketolactose -> beta-D-Glucose + 3-Keto-beta-D-galactose  (cytosol)
   Genes: NZ_AP025943_1_1051 or NZ_AP025943_1_49 or NZ_AP025943_1_552 or NZ_AP025943_1_624 or NZ_AP025943_1_76 or NZ_AP025943_1_857 or NZ_AP025943_1_990

33. Gal-beta1->3GalNAc-beta1->4Gal-beta1->4Glc-beta1->1'Cer galactohydrolase, EC 3.2.1.23
   H2O + GA1 -> Galactose + GA2  (cytosol)
   Genes: NZ_AP025943_1_1051 or NZ_AP025943_1_49 or NZ_AP025943_1_552 or NZ_AP025943_1_624 or NZ_AP025943_1_76 or NZ_AP025943_1_857 or NZ_AP025943_1_990

34. Acylneuraminyl hydrolase, EC 3.2.1.18
   H2O + GQ1 -> Neu5Ac + GT1b  (cytosol)
   Genes: NZ_AP025943_1_1997

35. rxn03467, EC 3.2.1.18
   H2O + GT1b -> Neu5Ac + GD1b  (cytosol)
   Genes: NZ_AP025943_1_1997

36. R05117, EC 3.2.1.18
   H2O + GT1b -> GD1b + 5-acetamido-3,5-dideoxy-D-glycero-alpha-D-galacto-non-2-ulopyranosonate  (cytosol)
   Genes: NZ_AP025943_1_1997

37. R05117, EC 3.2.1.18
   H2O + GT1b -> GD1b + 5-acetamido-3,5-dideoxy-D-glycero-beta-D-galacto-non-2-ulopyranosonate  (cytosol)
   Genes: NZ_AP025943_1_1997

38. rxn03838, EC 3.2.1.22
   H2O + Manninotriose -> Galactose + Melibiose  (cytosol)
   Genes: NZ_AP025943_1_1391 or NZ_AP025943_1_950

39. melibiose galactohydrolase, EC 3.2.1.22
   H2O + Melibiose -> D-Glucose + Galactose  (cytosol)
   Genes: NZ_AP025943_1_1391 or NZ_AP025943_1_950

40. alpha-D-galactosidase, EC 3.2.1.22
   H2O + Melibiose -> beta-D-Glucose + alpha-D-Galactose  (cytosol)
   Genes: NZ_AP025943_1_1391 or NZ_AP025943_1_950

41. melibiose galactohydrolase, EC 3.2.1.22
   H2O + Melibiose -> ALPHA-D-GLUCOSE + alpha-D-Galactose  (cytosol)
   Genes: NZ_AP025943_1_1391 or NZ_AP025943_1_950

42. rxn06760, EC 3.2.1.18
   H2O + GD1a -> Neu5Ac + GM1  (cytosol)
   Genes: NZ_AP025943_1_1997

43. D-Galactosyl-N-acetyl-D-galactosaminyl-(N-acetylneuraminyl)-D- galactosyl-D-glucosylceramide galactohydrolase, EC 3.2.1.23
   H2O + GM1 -> Galactose + GM2  (cytosol)
   Genes: NZ_AP025943_1_1051 or NZ_AP025943_1_49 or NZ_AP025943_1_552 or NZ_AP025943_1_624 or NZ_AP025943_1_76 or NZ_AP025943_1_857 or NZ_AP025943_1_990

44. D-Galactosyl-N-acetyl-D-galactosaminyl-(N-acetylneuraminyl)-D- galactosyl-D-glucosylceramide galactohydrolase, EC 3.2.1.23
   H2O + GM1 -> beta D-Galactose + GM2  (cytosol)
   Genes: NZ_AP025943_1_1051 or NZ_AP025943_1_49 or NZ_AP025943_1_552 or NZ_AP025943_1_624 or NZ_AP025943_1_76 or NZ_AP025943_1_857 or NZ_AP025943_1_990

45. D-Galactosyl-N-acetyl-D-galactosaminyl-(N-acetylneuraminyl)-D- galactosyl-D-glucosylceramide galactohydrolase, EC 3.2.1.23
   H2O + GM1 -> GM2 + alpha-D-Galactose  (cytosol)
   Genes: NZ_AP025943_1_1051 or NZ_AP025943_1_49 or NZ_AP025943_1_552 or NZ_AP025943_1_624 or NZ_AP025943_1_76 or NZ_AP025943_1_857 or NZ_AP025943_1_990

46. Digalactosylceramide galactohydrolase, EC 3.2.1.22
   H2O + Digalactosylceramide -> Galactose + Cerebroside  (cytosol)
   Genes: NZ_AP025943_1_1391 or NZ_AP025943_1_950

47. Digalactosyl-diacylglycerol galactohydrolase, EC 3.2.1.22
   H2O + DGDG -> Galactose + MGDG  (cytosol)
   Genes: NZ_AP025943_1_1391 or NZ_AP025943_1_950

48. chitobiose N-acetylglucosaminohydrolase, EC 3.2.1.52
   H2O + Chitobiose -> 2 N-Acetyl-beta-D-glucosamine  (cytosol)
   Genes: NZ_AP025943_1_1204 or NZ_AP025943_1_1317 or NZ_AP025943_1_2166 or NZ_AP025943_1_2358 or NZ_AP025943_1_2359 or NZ_AP025943_1_2540 or NZ_AP025943_1_73 or NZ_AP025943_1_748 or NZ_AP025943_1_931

49. Galactosylglycerol galactohydrolase, EC 3.2.1.22
   H2O + Galactosylglycerol -> Glycerol + beta D-Galactose  (cytosol)
   Genes: NZ_AP025943_1_1391 or NZ_AP025943_1_950

50. Galactosylglycerol galactohydrolase, EC 3.2.1.22
   H2O + Galactosylglycerol -> Glycerol + alpha-D-Galactose  (cytosol)
   Genes: NZ_AP025943_1_1391 or NZ_AP025943_1_950

51. 1-alpha-D-Galactosyl-myo-inositol galactohydrolase, EC 3.2.1.22
   H2O + Galactinol -> L-Inositol + beta D-Galactose  (cytosol)
   Genes: NZ_AP025943_1_1391 or NZ_AP025943_1_950

52. 1-alpha-D-Galactosyl-myo-inositol galactohydrolase, EC 3.2.1.22
   H2O + Galactinol -> L-Inositol + alpha-D-Galactose  (cytosol)
   Genes: NZ_AP025943_1_1391 or NZ_AP025943_1_950

53. Epimelibiose galactohydrolase, EC 3.2.1.22
   H2O + Epimelibiose -> alpha-D-Galactose + ALPHA-D-MANNOSE  (cytosol)
   Genes: NZ_AP025943_1_1391 or NZ_AP025943_1_950

54. Melibiitol galactohydrolase, EC 3.2.1.22
   H2O + Melibiitol -> Sorbitol + beta D-Galactose  (cytosol)
   Genes: NZ_AP025943_1_1391 or NZ_AP025943_1_950

55. Melibiitol galactohydrolase, EC 3.2.1.22
   H2O + Melibiitol -> Sorbitol + alpha-D-Galactose  (cytosol)
   Genes: NZ_AP025943_1_1391 or NZ_AP025943_1_950

56. R03634, EC 3.2.1.22
   H2O + Stachyose -> Melitose + beta D-Galactose  (cytosol)
   Genes: NZ_AP025943_1_1391 or NZ_AP025943_1_950

57. R03634, EC 3.2.1.22
   H2O + Stachyose -> Melitose + alpha-D-Galactose  (cytosol)
   Genes: NZ_AP025943_1_1391 or NZ_AP025943_1_950

58. Acylneuraminyl hydrolase, EC 3.2.1.18
   H2O + GM4 -> Cerebroside + 5-acetamido-3,5-dideoxy-D-glycero-alpha-D-galacto-non-2-ulopyranosonate  (cytosol)
   Genes: NZ_AP025943_1_1997

59. Acylneuraminyl hydrolase, EC 3.2.1.18
   H2O + GM4 -> Cerebroside + 5-acetamido-3,5-dideoxy-D-glycero-beta-D-galacto-non-2-ulopyranosonate  (cytosol)
   Genes: NZ_AP025943_1_1997

60. Digalactosylceramide galactohydrolase, EC 3.2.1.22
   H2O + Digalactosylceramide -> beta D-Galactose + Cerebroside  (cytosol)
   Genes: NZ_AP025943_1_1391 or NZ_AP025943_1_950

61. Digalactosylceramide galactohydrolase, EC 3.2.1.22
   H2O + Digalactosylceramide -> Cerebroside + alpha-D-Galactose  (cytosol)
   Genes: NZ_AP025943_1_1391 or NZ_AP025943_1_950

62. Trihexosylceramide N-acetylhexosaminohydrolase, EC 3.2.1.52
   H2O + Globoside -> Trihexosylceramide + N-Acetyl-beta-D-galactosamine  (cytosol)
   Genes: NZ_AP025943_1_1204 or NZ_AP025943_1_1317 or NZ_AP025943_1_2166 or NZ_AP025943_1_2358 or NZ_AP025943_1_2359 or NZ_AP025943_1_2540 or NZ_AP025943_1_73 or NZ_AP025943_1_748 or NZ_AP025943_1_931

63. Digalactosyl-diacylglycerol galactohydrolase, EC 3.2.1.22
   H2O + 2,3-Di-O-acyl-1-O-(6-O-alpha-D-galactosyl-beta-D-galactosyl)-D- glycerol -> beta D-Galactose + MGDG  (cytosol)
   Genes: NZ_AP025943_1_1391 or NZ_AP025943_1_950

64. Digalactosyl-diacylglycerol galactohydrolase, EC 3.2.1.22
   H2O + 2,3-Di-O-acyl-1-O-(6-O-alpha-D-galactosyl-beta-D-galactosyl)-D- glycerol -> MGDG + alpha-D-Galactose  (cytosol)
   Genes: NZ_AP025943_1_1391 or NZ_AP025943_1_950

65. R04650, EC 3.2.1.18
   H2O + GD1a -> GM1 + 5-acetamido-3,5-dideoxy-D-glycero-alpha-D-galacto-non-2-ulopyranosonate  (cytosol)
   Genes: NZ_AP025943_1_1997

66. R04650, EC 3.2.1.18
   H2O + GD1a -> GM1 + 5-acetamido-3,5-dideoxy-D-glycero-beta-D-galacto-non-2-ulopyranosonate  (cytosol)
   Genes: NZ_AP025943_1_1997

67. Gal-beta1->3GalNAc-beta1->4Gal-beta1->4Glc-beta1->1'Cer galactohydrolase, EC 3.2.1.23
   H2O + GA1 -> beta D-Galactose + GA2  (cytosol)
   Genes: NZ_AP025943_1_1051 or NZ_AP025943_1_49 or NZ_AP025943_1_552 or NZ_AP025943_1_624 or NZ_AP025943_1_76 or NZ_AP025943_1_857 or NZ_AP025943_1_990

68. Gal-beta1->3GalNAc-beta1->4Gal-beta1->4Glc-beta1->1'Cer galactohydrolase, EC 3.2.1.23
   H2O + GA1 -> GA2 + alpha-D-Galactose  (cytosol)
   Genes: NZ_AP025943_1_1051 or NZ_AP025943_1_49 or NZ_AP025943_1_552 or NZ_AP025943_1_624 or NZ_AP025943_1_76 or NZ_AP025943_1_857 or NZ_AP025943_1_990

69. Acylneuraminyl hydrolase, EC 3.2.1.18
   H2O + GQ1 -> GT1b + 5-acetamido-3,5-dideoxy-D-glycero-alpha-D-galacto-non-2-ulopyranosonate  (cytosol)
   Genes: NZ_AP025943_1_1997

70. Acylneuraminyl hydrolase, EC 3.2.1.18
   H2O + GQ1 -> GT1b + 5-acetamido-3,5-dideoxy-D-glycero-beta-D-galacto-non-2-ulopyranosonate  (cytosol)
   Genes: NZ_AP025943_1_1997

71. R05549, EC 3.2.1.22
   H2O + Manninotriose -> Melibiose + alpha-D-Galactose  (cytosol)
   Genes: NZ_AP025943_1_1391 or NZ_AP025943_1_950

72. N-acetylglucosaminidase, extracellular, EC 3.2.1.49
   H2O + N-Acetyl-beta-D-glucosaminyl-1,6-(N-acetyl-beta-D-glucosaminyl-1,3)- N-acetyl-D-galactosaminyl-R -> N-Acetyl-beta-D-glucosaminyl-1,3-N-acetyl-D-galactosaminyl-R + N-Acetyl-D-glucosamine  (extracellular space)
   Genes: NZ_AP025943_1_1105 or NZ_AP025943_1_15

73. N-acetylglucosaminidase, extracellular, EC 3.2.1.49
   H2O + N-Acetyl-beta-D-glucosaminyl-1,3-N-acetyl-D-galactosaminyl-R -> N-Acetyl-D-glucosamine + -[GalNAc(alpha1->O)]Ser-  (extracellular space)
   Genes: NZ_AP025943_1_1105 or NZ_AP025943_1_15

74. N-acetylglucosaminidase, extracellular, EC 3.2.1.49
   H2O + -[GalNAc(alpha1->O)]Ser- -> N-Acetyl-D-chondrosamine + Protein-Linked Serine Or Threonine Residue (O-Glycosylation Site)-e0  (extracellular space)
   Genes: NZ_AP025943_1_1105 or NZ_AP025943_1_15

75. 3’-Sialyllactose hydrolase, EC 3.2.1.18
   H2O + 3'-sialyllactose-c0 -> LACT + Neu5Ac  (cytosol)
   Genes: NZ_AP025943_1_1997

76. 6’-Sialyllactose hydrolase, EC 3.2.1.18
   H2O + 6'-sialyllactose-c0 -> LACT + Neu5Ac  (cytosol)
   Genes: NZ_AP025943_1_1997

Genes: NZ_AP025943_1_1204, NZ_AP025943_1_1317, NZ_AP025943_1_2166, NZ_AP025943_1_2358, NZ_AP025943_1_2359, NZ_AP025943_1_2540, NZ_AP025943_1_73, NZ_AP025943_1_748, NZ_AP025943_1_931, NZ_AP025943_1_1051, NZ_AP025943_1_49, NZ_AP025943_1_552, NZ_AP025943_1_624, NZ_AP025943_1_76, NZ_AP025943_1_857, NZ_AP025943_1_990, NZ_AP025943_1_1391, NZ_AP025943_1_950, NZ_AP025943_1_1997, NZ_AP025943_1_1105, NZ_AP025943_1_15

Subsystem: MUC-GLYCAN DEG